One subsystem of Clostridium_ramosum (ChildrenGutMicrobialGEMs), a genome-scale metabolic model of an organism that the file does not name: 8 reactions.

1. N6-Acetyl-LL-2,6-diaminoheptanedioate amidohydrolase, EC 3.5.1.47
   H2O + N-acetyl-LL-2,6-diaminopimelate ⇌ Acetate + LL-2,6-Diaminopimelate  (cytosol)

2. LL-2,6-Diaminoheptanedioate 2-epimerase, EC 5.1.1.7
   LL-2,6-Diaminopimelate ⇌ meso-2,6-Diaminopimelate  (cytosol)

3. meso-2,6-diaminoheptanedioate:NADP+ oxidoreductase (deaminating), EC 1.4.1.16
   H2O + NADP + meso-2,6-Diaminopimelate ⇌ H+ + NADPH + NH3 + L-2-Amino-6-oxopimelate  (cytosol)

4. rxn03012, EC 3.5.99.-
   L-2-Amino-6-oxopimelate → H+ + H2O + tetrahydrodipicolinate  (cytosol)
   Genes: unknown gene

5. Acetyl-CoA:L-2,3,4,5-tetrahydrodipicolinate N2-acetyltransferase, EC 2.3.1.89
   Acetyl-CoA + H2O + tetrahydrodipicolinate ⇌ CoA + L-2-Acetamido-6-oxopimelate  (cytosol)

6. UDP-N-acetylmuramoyl-L-alanyl-D-glutamate:meso-2,6-, EC 6.3.2.13
   ATP + meso-2,6-Diaminopimelate + UDP-N-acetylmuramoyl-L-alanyl-D-glutamate → H+ + ADP + Phosphate + UDP-N-acetylmuramoyl-L-alanyl-D-gamma-glutamyl-meso-2-6-diaminopimelate  (cytosol)

7. UDP-N-acetylmuramoyl-L-alanyl-D-glutamyl-meso-2,6-, EC 6.3.2.10
   ATP + UDP-N-acetylmuramoyl-L-alanyl-D-gamma-glutamyl-meso-2-6-diaminopimelate + Ala-Ala → H+ + ADP + Phosphate + UDP-N-acetylmuramoyl-L-alanyl-D-glutamyl-6-carboxy-L-lysyl-D-alanyl- D-alanine  (cytosol)

8. meso-2,6-Diaminoheptanedioate carboxy-lyase, EC 4.1.1.20
   H+ + meso-2,6-Diaminopimelate ⇌ CO2 + L-Lysine  (cytosol)

Subsystem: Lysine biosynthesis